Purine and Pyrimidine Biosynthesis in Clostridium clariflavum DSM 19732
Subsystem of EMBL GEMs Clostridium clariflavum DSM 19732, a genome-scale metabolic model of Clostridium clariflavum DSM 19732. It holds 22 reactions and 22 genes.
The model file names no subsystems; reactions are grouped by the subsystem or pathway that their identifiers have in BiGG, VMH, KEGG or MetaCyc, so a group may be only a fragment of its pathway.

1. Adenylosuccinate synthase (ADSS), EC 6.3.4.4
   L-Aspartate + GTP + IMP -> N6-(1,2-Dicarboxyethyl)-AMP + GDP + 2 H+ + Phosphate  (cytosol)
   Genes: WP_014256327.1

2. Adenylsuccinate lyase (ADSL1r), EC 4.3.2.2
   N6-(1,2-Dicarboxyethyl)-AMP <-> AMP + Fumarate  (cytosol)
   Genes: WP_014254998.1

3. Adenylosuccinate lyase (ADSL2r), EC 4.3.2.2
   (S)-2-[5-Amino-1-(5-phospho-D-ribosyl)imidazole-4-carboxamido]succinate <-> 5-Amino-1-(5-Phospho-D-ribosyl)imidazole-4-carboxamide + Fumarate  (cytosol)
   Genes: WP_014254998.1

4. Phosphoribosylaminoimidazolecarboxamide formyltransferase (AICART), EC 2.1.2.3
   10-Formyltetrahydrofolate + 5-Amino-1-(5-Phospho-D-ribosyl)imidazole-4-carboxamide <-> 5-Formamido-1-(5-phospho-D-ribosyl)imidazole-4-carboxamide + 5,6,7,8-Tetrahydrofolate  (cytosol)
   Genes: WP_014256141.1

5. IMP cyclohydrolase (IMPC), EC 3.5.4.10
   H2O + IMP <-> 5-Formamido-1-(5-phospho-D-ribosyl)imidazole-4-carboxamide  (cytosol)
   Genes: WP_014256141.1

6. Phosphoribosylglycinamide formyltransferase (GARFT), EC 2.1.2.2
   10-Formyltetrahydrofolate + N1-(5-Phospho-D-ribosyl)glycinamide <-> N2-Formyl-N1-(5-phospho-D-ribosyl)glycinamide + H+ + 5,6,7,8-Tetrahydrofolate  (cytosol)
   Genes: WP_014256142.1

7. Phosphoribosylformylglycinamidine synthase (PRFGS), EC 6.3.5.3
   ATP + N2-Formyl-N1-(5-phospho-D-ribosyl)glycinamide + L-Glutamine + H2O -> ADP + 2-(Formamido)-N1-(5-phospho-D-ribosyl)acetamidine + L-Glutamate + H+ + Phosphate  (cytosol)
   Genes: WP_014255721.1

8. Phosphoribosylaminoimidazole synthase (PRAIS), EC 6.3.3.1
   ATP + 2-(Formamido)-N1-(5-phospho-D-ribosyl)acetamidine -> ADP + 5-amino-1-(5-phospho-D-ribosyl)imidazole + 2 H+ + Phosphate  (cytosol)
   Genes: WP_014256143.1

9. Phosphoribosylaminoimidazole carboxylase (AIRC2), EC 6.3.4.18
   5-amino-1-(5-phospho-D-ribosyl)imidazole + ATP + Bicarbonate -> 5-phosphoribosyl-5-carboxyaminoimidazole + ADP + H+ + Phosphate  (cytosol)
   Genes: WP_014256156.1

10. Phosphoribosylaminoimidazole carboxylase (mutase rxn) (AIRC3), EC 5.4.99.18
   5-amino-1-(5-phospho-D-ribosyl)imidazole-4-carboxylate <-> 5-phosphoribosyl-5-carboxyaminoimidazole  (cytosol)
   Genes: WP_014256156.1

11. Aspartate carbamoyltransferase (ASPCT), EC 2.1.3.2
   L-Aspartate + Carbamoyl phosphate -> N-Carbamoyl-L-aspartate + H+ + Phosphate  (cytosol)
   Genes: WP_014255541.1

12. Dihydroorotase (DHORTS), EC 3.5.2.3
   (S)-Dihydroorotate + H2O <-> N-Carbamoyl-L-aspartate + H+  (cytosol)
   Genes: WP_014255540.1

13. CTP synthase (glutamine) (CTPS2), EC 6.3.4.2
   ATP + L-Glutamine + H2O + UTP -> ADP + CTP + L-Glutamate + 2 H+ + Phosphate  (cytosol)
   Genes: WP_014253972.1

14. Dihydroorotic acid (menaquinone-8) (DHORD5)
   (S)-Dihydroorotate + Menaquinone 8 -> Menaquinol 8 + Orotate  (cytosol)
   Genes: WP_014255535.1 and WP_014255536.1

15. Orotate phosphoribosyltransferase (ORPT), EC 2.4.2.10
   Orotidine 5'-phosphate + Diphosphate <-> Orotate + 5-Phospho-alpha-D-ribose 1-diphosphate  (cytosol)

16. Glutamine phosphoribosyldiphosphate amidotransferase (GLUPRT), EC 2.4.2.14
   L-Glutamine + H2O + 5-Phospho-alpha-D-ribose 1-diphosphate -> L-Glutamate + Diphosphate + 5-Phospho-beta-D-ribosylamine  (cytosol)
   Genes: WP_014256144.1 or WP_014256377.1

17. Phosphoribosylglycinamide synthase (PRAGSr), EC 6.3.4.13
   ATP + Glycine + 5-Phospho-beta-D-ribosylamine <-> ADP + N1-(5-Phospho-D-ribosyl)glycinamide + H+ + Phosphate  (cytosol)
   Genes: WP_014256140.1

18. IMP dehydrogenase (IMPD), EC 1.1.1.205
   H2O + IMP + NAD+ -> H+ + NADH + Xanthosine 5'-phosphate  (cytosol)
   Genes: WP_014255329.1 or WP_014257129.1

19. GMP synthase (GMPS2), EC 6.3.5.2
   ATP + L-Glutamine + H2O + Xanthosine 5'-phosphate -> AMP + L-Glutamate + GMP + 2 H+ + Diphosphate  (cytosol)
   Genes: WP_014255841.1 or WP_027621875.1

20. Guanylate kinase  GMPdATP (GK2), EC 2.7.4.8
   DATP + GMP <-> DADP + GDP  (cytosol)
   Genes: WP_014255863.1

21. Orotidine-5'-phosphate decarboxylase (OMPDC), EC 4.1.1.23
   H+ + Orotidine 5'-phosphate -> CO2 + UMP  (cytosol)
   Genes: WP_014255539.1

22. Phosphoribosylaminoimidazolesuccinocarboxamide synthase (PRASCSi), EC 6.3.2.6
   5-amino-1-(5-phospho-D-ribosyl)imidazole-4-carboxylate + L-Aspartate + ATP -> (S)-2-[5-Amino-1-(5-phospho-D-ribosyl)imidazole-4-carboxamido]succinate + ADP + H+ + Phosphate  (cytosol)
   Genes: WP_014256867.1

Genes: WP_014254998.1, WP_014256327.1, WP_014256141.1, WP_014256156.1, WP_014255541.1, WP_014253972.1, WP_014255535.1, WP_014255536.1, WP_014255540.1, WP_014256142.1, WP_014255863.1, WP_014256144.1, WP_014256377.1, WP_014255841.1, WP_027621875.1, WP_014255329.1, WP_014257129.1, WP_014255539.1, WP_014256140.1, WP_014256143.1, WP_014256867.1, WP_014255721.1